One subsystem of Path2Models BMID000000141056, a genome-scale metabolic model of Xylella fastidiosa (strain Temecula1 / ATCC 700964): 1 reaction and 3 genes.
The model assigns no subsystems; reactions are grouped by the KEGG pathway of their KEGG reaction, so a group may be only a fragment of its pathway. Arrows are two-way because the pipeline did not curate directions.

- indole + D-glyceraldehyde 3-phosphate <-> (1S,2R)-1-C-(indol-3-yl)glycerol 3-phosphate(2-) in the intracellular. (1S,2R)-1-C-(indol-3-yl)glycerol 3-phosphate D-glyceraldehyde-3-phosphate-lyase (EC 4.1.2.8, 4.2.1.20), encoded by PD0613 or MetaCyc_GIX4_612_MONOMER or MetaCyc_GIX4_613_MONOMER.

Genes: PD0613, MetaCyc_GIX4_612_MONOMER, MetaCyc_GIX4_613_MONOMER

Subsystem: Benzoxazinoid biosynthesis